AGORA2 Clostridium culturomicsense CL 6: Reactions with no subsystem
Organism: Clostridium culturomicsense CL 6
3 reactions and 10 genes.

- ADP [cytosol] + 4 H+ [extracellular space] + phosphate [cytosol] → ATP [cytosol] + H2O [cytosol] + 3 H+ [cytosol]. ATP synthase (four protons for one ATP) (EC 3.6.3.14), encoded by (Clostridium_culturomicsense_CL_6.RAST.CDS.1827 or Clostridium_culturomicsense_CL_6.RAST.CDS.1817) and unknown genes and (Clostridium_culturomicsense_CL_6.RAST.CDS.1819 or Clostridium_culturomicsense_CL_6.RAST.CDS.1829) and (Clostridium_culturomicsense_CL_6.RAST.CDS.1828 or Clostridium_culturomicsense_CL_6.RAST.CDS.1818) and (Clostridium_culturomicsense_CL_6.RAST.CDS.1830 or Clostridium_culturomicsense_CL_6.RAST.CDS.2753 or Clostridium_culturomicsense_CL_6.RAST.CDS.1820) and unknown genes. MetaNetX MNXR81785.
- 2 H+ [cytosol] + 0.5 O2 [cytosol] + Ubiquinol-8 [cytosol] → H2O [cytosol] + 2 H+ [extracellular space] + Ubiquinone-8 [cytosol]. cytochrome oxidase bd (ubiquinol-8: 2 protons) (EC 1.10.3.14), encoded by unknown gene and Clostridium_culturomicsense_CL_6.RAST.CDS.1591 and unknown genes. MetaNetX MNXR55178.
- 0.0079397 10-Formyltetrahydrofolate + 0.0079397 2-Demethylmenaquinone 8 + 0.0079397 5-Methyltetrahydrofolate + 0.0079397 acyl carrier protein + 0.0018061 Peptidoglycan polymer (n subunits) + 0.0079397 Adenosylcobalamin + 0.0018061 Anteisoheptadecanoyllipoteichoic acid (n=24), linked, unsubstituted + 0.0018061 Anteisoheptadecanoyllipoteichoic acid (n=24), linked, N-acetyl-D-glucosamine + 0.0018061 Anteisoheptadecanoyllipoteichoic acid (n=24), linked, D-alanine substituted + 0.0018061 Anteisoheptadecanoyllipoteichoic acid (n=24), linked, glucose substituted + 0.26756 L-alanine + 0.0079397 S-Adenosyl-L-methionine + 0.1934 L-arginine + 0.14833 L-asparagine + 0.14833 L-aspartate + 41.2914 ATP + 0.0079397 calcium(2+) + 0.0079397 Chloride + 0.0085871 cardiolipin (tetraoctadecanoyl, n-C18:0) + 0.0085871 cardiolipin (14-methyl-hexadecanoyl, anteiso-C17) + 0.0085871 cardiolipin (15-methyl-hexadecanoyl, iso-C17) + 0.0079397 CoA + 0.0079397 Co2+ + 0.026124 CTP + 0.0079397 Cu2+ + 0.056954 L-cysteine + 0.018219 dATP + 0.0086594 dCTP + 0.0086594 dGTP + DNA replication + 0.018219 dTTP + 0.0079397 FAD + 0.0079397 Fe2+ + 0.0079397 Fe3+ + 0.261 L-glutamine + 0.261 L-glutamate + 0.40933 Glycine + 0.0018061 glycerol teichoic acid (n=45), linked, unsubstituted + 0.0018061 glycerol teichoic acid (n=45), linked, D-ala substituted + 0.0018061 glycerol teichoic acid (n=45), linked, glucose substituted + 0.0079397 Reduced glutathione + 0.042403 GTP + 41.257 H+ + 0.081948 L-histidine + 0.0018061 Isoheptadecanoyllipoteichoic acid (n=24), linked, unsubstituted + 0.0018061 Isoheptadecanoyllipoteichoic acid (n=24), linked, N-acetyl-D-glucosamine + 0.0018061 Isoheptadecanoyllipoteichoic acid (n=24), linked, D-alanine substituted + 0.0018061 Isoheptadecanoyllipoteichoic acid (n=24), linked, glucose substituted + 0.27043 L-isoleucine + 0.0079397 potassium + 0.34746 L-leucine + 0.3237 L-lysine + 0.1135 L-methionine + 0.0079397 magnesium + 0.0079397 Mn2+ + 0.0079397 Menaquinone 8 + 0.0079397 NAD+ + 0.0079397 NADP+ + 0.0085871 phosphatidylethanolamine (dioctadecanoyl, n-C18:0) + 0.0085871 Phosphatidylethanolamine (14-methyl-hexadecanoyl, anteiso-C17) + 0.0085871 Phosphatidylethanolamine (15-methyl-hexadecanoyl, iso-C17) + 0.0085871 Phosphatidylglycerol (dioctadecanoyl, n-C18:0) + 0.0085871 Phosphatidylglycerol (14-methyl-hexadecanoyl, anteiso-C17) + 0.0085871 Phosphatidylglycerol (15-methyl-hexadecanoyl, iso-C17) + 0.17619 L-phenylalanine + 0.0079397 Protoheme + 0.16103 L-proline + Protein biosynthesis + 0.0079397 Putrescine + 0.0079397 Pyridoxal 5-phosphate + 0.0079397 Ubiquinone-8 + 0.0079397 Riboflavin + RNA transcription + 0.21675 L-serine + 0.0079397 Siroheme + 0.0079397 sulfate + 0.0079397 Spermidine + 0.0018061 Stearoyllipoteichoic acid (n=24), linked, unsubstituted + 0.0018061 Stearoyllipoteichoic acid (n=24), linked, N-acetyl-D-glucosamine + 0.0018061 Stearoyllipoteichoic acid (n=24), linked, D-alanine substituted + 0.0018061 Stearoyllipoteichoic acid (n=24), linked, glucose substituted + 0.0018061 minor teichoic acid (acetylgalactosamine glucose phosphate, n=30) + 0.0079397 5,6,7,8-Tetrahydrofolate + 0.0079397 Thiamine diphosphate + 0.18684 L-threonine + 0.054496 L-tryptophan + 0.11104 L-tyrosine + 0.0018061 Undecaprenyl diphosphate + 0.028225 UTP + 0.30772 L-valine + 0.0079397 Zinc → 0.0072242 Peptidoglycan polymer (n-1 subunits) + 41.257 ADP + 0.0079397 apoprotein + Produced biomass + 0.0079397 Cobinamide + 0.0079397 5,6-Dimethylbenzimidazole + 45.354 H2O + 41.2491 phosphate + 0.1849 Diphosphate in the cytosol. bio1, no gene assigned.